Pathway: Chloroalkane and chloroalkene degradation - Acinetobacter baumannii SDF
KEGG pathway abm00625
Organism: Acinetobacter baumannii SDF (Prokaryotes > Bacteria > other Gammaproteobacteria > Acinetobacter)
Projected from a reference pathway through KEGG orthologs, so not all of it need apply to this organism.
Class: Metabolism > Xenobiotics biodegradation and metabolism

[Reactions]
  trans-3-Chloro-2-propene-1-ol => trans-3-Chloroallyl aldehyde. trans-3-Chloro-2-propene-1-ol + NAD+ <=> trans-3-Chloroallyl aldehyde + NADH + H+ (R05233, EC 1.1.1.1). Catalysed by alcohol dehydrogenase: ABSDF0756, ABSDF2205; alcohol dehydrogenase: ABSDF1641.
  cis-3-Chloro-2-propene-1-ol => cis-3-Chloroallyl aldehyde. cis-3-Chloro-2-propene-1-ol + NAD+ <=> cis-3-Chloroallyl aldehyde + NADH + H+ (R05234, EC 1.1.1.1). Catalysed by alcohol dehydrogenase: ABSDF0756, ABSDF2205; alcohol dehydrogenase: ABSDF1641.
